Lreu_draft_3_add_metacyc (Lactobacillus_reuteri_MM41A_GEM), a genome-scale metabolic model of Limosilactobacillus reuteri: subsystems with one or two reactions
The model file names no subsystems; reactions are grouped by the subsystem or pathway that their identifiers have in BiGG, VMH, KEGG or MetaCyc, so a group may be only a fragment of its pathway.

Aromatic Compounds Degradation, Toluene Pathway
- 3-methylbenzyl alcohol + NAD+ => 3-Methylbenzaldehyde + H+ + NADH in the cytosol. Benzyl alcohol dehydrogenase (EC 1.1.1.90), encoded by MBLCLPDI_01735.
- 4-methylbenzyl alcohol + NAD+ => P-methylbenzaldehyde + H+ + NADH in the cytosol. Benzyl alcohol dehydrogenase (EC 1.1.1.90), encoded by MBLCLPDI_01735.

Transport of unknown mechanism
- 4-Aminobenzoate [cytosol] <=> 4-Aminobenzoate [extracellular space]. 4 Aminobenzoate mitochondrial transport via diffusion, no gene assigned.

Lysine metabolism
- 2 Oxoadipate C6H6O5 + L-Glutamate => L 2 Aminoadipate C6H10NO4 + 2-Oxoglutarate in the cytosol. 2 aminoadipate transaminase (EC 2.6.1.39), encoded by MBLCLPDI_00338 or MBLCLPDI_02067.

Starch and sucrose metabolism
- ATP C10H12N5O13P3 + Beta-D-fructose => ADP C10H12N5O10P2 + Beta-D-Fructose 6-phosphate + H+ in the chloroplast. ATP:D-fructose 6-phosphotransferase, chloroplast (EC 2.7.1.4, 2.7.1.1), encoded by MBLCLPDI_00994 or MBLCLPDI_00995.
- Maltose + Phosphate <=> Beta D Glucose 1 phosphate + D-Glucose in the cytosol. Maltose phosphorylase (EC 2.4.1.8), encoded by (MBLCLPDI_00059 or LLMG_RS02310_missing) or (MBLCLPDI_00059 or lp_0028_missing or lp_1730_missing or lp_3530_missing).

Carbohydrate Metabolism
- (S)-2-Acetolactate + H+ => R Acetoin + CO2 in the cytosol. Acetolactate decarboxylase (EC 4.1.1.5), encoded by LLMG_RS07390_missing or MBLCLPDI_00139.
- DTDP 6 deoxy L mannose + NADP+ <=> DTDP-4-dehydro-6-deoxy-L-mannose + H+ + NADPH in the cytosol. DTDP 4 dehydrorhamnose reductase, encoded by MBLCLPDI_01180.

Thiamine metabolism
- 5-amino-1-(5-phospho-D-ribosyl)imidazole + H2O => 4-Amino-5-hydroxymethyl-2-methylpyrimidine + Glycolaldehyde + 0.5 O2 + Phosphate in the cytosol. 4 amino 5 hydroxymethyl 2 methylpyrimidine synthetase, encoded by lp_3492_missing or lp_1072_missing or MBLCLPDI_00098.
- ATP + Thiamin => AMP + H+ + Thiamine diphosphate in the cytosol. Thiamine diphosphokinase (EC 2.7.6.2), encoded by MBLCLPDI_01298.

IMP Biosynthesis
- 5-amino-1-(5-phospho-D-ribosyl)imidazole + CO2 => 5-amino-1-(5-phospho-D-ribosyl)imidazole-4-carboxylate + H+ in the cytosol. Phosphoribosylaminoimidazole carboxylase (EC 4.1.1.21), encoded by (MBLCLPDI_00141 and MBLCLPDI_00140) or (MBLCLPDI_01598 and MBLCLPDI_00140).

1 2 Propanediol Catabolism
- H+ + NADH + Propanal => NAD+ + 1-Propanol in the cytosol. Alcohol dehydrogenase Propanal (EC 1.1.1.202, 1.1.1.1), encoded by MBLCLPDI_01890.
- CoA + NAD+ + Propanal => H+ + NADH + Propanoyl-CoA in the cytosol. Methylmalonate-semialdehyde dehydrogenase (propanol) (EC 1.2.1.87), encoded by MBLCLPDI_01891.

ATP-driven transport
- L-Arginine [extracellular space] + ATP [cytosol] + H2O [cytosol] => ADP [cytosol] + L-Arginine [cytosol] + H+ [cytosol] + Phosphate [cytosol]. L-arginine transport via ABC system (EC 3.6.3.21), encoded by LLMG_RS09915 and LLMG_RS09920 and LLMG_RS02805.

Biomass and maintenance functions
- ATP + H2O => ADP + H+ + Phosphate in the cytosol. ATP maintenance requirement (EC 3.6.1.15, 3.6.1.3, 3.6.1.5, 3.6.1.8, 3.6.3.1, 3.6.3.10, 3.6.3.11, 3.6.3.12, 3.6.3.14, 3.6.3.15, 3.6.3.16, 3.6.3.17, 3.6.3.18, 3.6.3.19, 3.6.3.2, 3.6.3.20, 3.6.3.21, 3.6.3.22, 3.6.3.23, 3.6.3.24, 3.6.3.25, 3.6.3.26, 3.6.3.27, 3.6.3.28, 3.6.3.29, 3.6.3.3, 3.6.3.30, 3.6.3.31, 3.6.3.32, 3.6.3.33, 3.6.3.34, 3.6.3.35, 3.6.3.36, 3.6.3.37, 3.6.3.38, 3.6.3.39, 3.6.3.4, 3.6.3.40, 3.6.3.41, 3.6.3.42, 3.6.3.43, 3.6.3.44, 3.6.3.46, 3.6.3.47, 3.6.3.48, 3.6.3.49, 3.6.3.5, 3.6.3.50, 3.6.3.51, 3.6.3.52, 3.6.3.53, 3.6.3.54, 3.6.3.6, 3.6.3.7, 3.6.3.8, 3.6.3.9, 3.6.4.1, 3.6.4.10, 3.6.4.11, 3.6.4.12, 3.6.4.13, 3.6.4.2, 3.6.4.3, 3.6.4.4, 3.6.4.5, 3.6.4.6, 3.6.4.7, 3.6.4.8, 3.6.4.9), encoded by b0650_missing or MBLCLPDI_01300.

Aromatic Compound degradation
- Benzyl alcohol + NAD+ => Benzaldehyde + H+ + NADH in the cytosol. Benzyl alcohol dehydrogenase (EC 1.1.1.90), encoded by MBLCLPDI_01735.

Benzoate degradation
- 4-Carboxymuconolactone => 5-Oxo-4,5-dihydrofuran-2-acetate + CO2 + H+ in the cytosol. 4 carboxymuconolactone decarboxylase (EC 4.1.1.44), encoded by LLMG_RS11185_missing or MBLCLPDI_02076.

Membrane bioenergetics
- 2 H+ [cytosol] + Menaquinol 7 [cytosol] + 0.5 O2 [cytosol] => H2O [cytosol] + 2 H+ [extracellular space] + Menaquinone 7 [cytosol]. Menaquinol oxidase  71 protons, encoded by MBLCLPDI_00557 and MBLCLPDI_00556 and MBLCLPDI_00555 and MBLCLPDI_00558. Closed in the default model.
- H+ + Menaquinone 7 + NADH => Menaquinol 7 + NAD+ in the cytosol. NADH dehydrogenase  Menaquinone 7  no proton, encoded by (MBLCLPDI_00559 or LLMG_RS08715_missing) or (MBLCLPDI_00559 or lp_1069_missing). Closed in the default model.

Folate biosynthesis
- Dihydroneopterin [default] => 2 Amino 4 hydroxy 6 hydroxymethyl 7 8 dihydropteridine [cytosol] + Glycolaldehyde [cytosol]. dihydroneopterin aldolase, encoded by MBLCLPDI_01416.

Pyrimidine Biosynthesis
- (S)-Dihydroorotate + NAD+ => NADH + Orotate in the cytosol. Dihydoorotic acid dehydrogenase (EC 1.3.1.14), encoded by MBLCLPDI_00131.

Other function
- 10-Formyltetrahydrofolate + L-Methionyl-tRNA (Met) => N-Formylmethionyl-tRNA + 5,6,7,8-Tetrahydrofolate in the cytosol. Methionyl tRNA formyltransferase (EC 2.1.2.9), encoded by MBLCLPDI_01304.

Lipopolysaccharide Biosynthesis / Recycling
- Glucosyl-inner core oligosaccharide lipid A + UDPglucose => Galactosyl-glucosyl-inner core oligosaccharide lipid A + H+ + UDP in the cytosol. Galactosyltransferase I (LPS core synthesis), encoded by MBLCLPDI_01520.
- Glucosyl-O-acetyl-rhamanosyl-N-acetylglucosamyl-undecaprenyl diphosphate + UDP-D-galacto-1,4-furanose => Galactofuranosyl-glucosyl-O-acetyl-rhamanosyl-N-acetylglucosamyl-undecaprenyl diphosphate + H+ + UDP in the cytosol. Galactofuranosyltransferase (LPS O16 antigen biosynthesis), encoded by MBLCLPDI_01519.

Amino sugar and nucleotide sugar metabolism
- Beta-D-Fructose 6-phosphate + L-Glutamine => D-Glucosamine 6-phosphate + L-Glutamate in the cytosol. L-glutamine:D-fructose-6-phosphate isomerase (deaminating) (EC 2.6.1.16), encoded by MBLCLPDI_00451.

Biosynthesis of steroids
- Farnesyl diphosphate + Isopentenyl diphosphate => Geranylgeranyl diphosphate C20H33O7P2 + H+ + Diphosphate in the chloroplast. Geranylgeranyl diphosphate synthase (EC 2.5.1.29), encoded by MBLCLPDI_01313.

Glutamate metabolism
- ATP + L-Glutamate + Ammonium => ADP + L-Glutamine + H+ + Phosphate in the cytosol. Glutamine synthetase (EC 6.3.1.2), encoded by MBLCLPDI_01337.
- L-Glutamine + H2O => L-Glutamate + Ammonium in the cytosol. Glutaminase (EC 1.4.1.13, 1.4.7.1, 3.5.1.2, 3.5.1.38, 4.3.3.6, 6.3.4.2, 6.3.5.2, 6.3.5.4, 6.3.5.5), encoded by MBLCLPDI_01389 or b1524_missing.

Putative Transporters
- 4-Aminobutanoate [cytosol] + L-Glutamate [default] <=> 4-Aminobutanoate [extracellular space] + L-Glutamate [cytosol]. 4-aminobutyrate/glutamate antiport, encoded by LLMG_RS05965.

tRNA Metabolism
- ATP + L-Glutamate + TRNA(Gln) => AMP + L-Glutamyl-tRNA(Gln) + Diphosphate in the cytosol. Glutamyl-tRNA synthetase (Gln) (EC 6.1.1.24), encoded by MBLCLPDI_01336.

Glyoxylate Metabolism
- ATP + (R)-Glycerate => 3-Phospho-D-glycerate + ADP + H+ in the cytosol. glycerate kinase (EC 2.7.1.31), encoded by MBLCLPDI_00704.

Carbohydrates and related molecules
- ATP + D Gluconate => 6-Phospho-D-gluconate + ADP + H+ in the cytosol. Gluconokinase (EC 2.7.1.12), encoded by MBLCLPDI_00882.
- Beta D glucose 6 phosphate <=> Beta D Glucose 1 phosphate in the cytosol. B phosphoglucomutase (EC 5.4.2.6), encoded by MBLCLPDI_00060 or lp_0066_missing.

Fatty acid biosynthesis
- (S)-3-Hydroxyacyl-CoA + NAD+ => 3-Oxoacyl-CoA + H+ + NADH in the compartment x. HACDp (EC 1.1.1.211, 1.1.1.35), encoded by MBLCLPDI_00109.

Cholesterol metabolism
- CoA + H+ + Hydroxymethylglutaryl CoA <=> Acetoacetyl-CoA + Acetyl-CoA + H2O in the cytosol. Hydroxymethylglutaryl CoA synthase (EC 2.3.3.10), encoded by MBLCLPDI_00761.

Inositol phosphate metabolism
- H2O + 1D-myo-Inositol 3-phosphate => Myo-Inositol + Phosphate in the cytosol. 1D-myo-Inositol 3-phosphate phosphohydrolase (EC 3.1.3.25), encoded by MBLCLPDI_00718.

NAD Metabolism
- ATP + Deamino-NAD+ + L-Glutamine + H2O => AMP + L-Glutamate + H+ + NAD+ + Diphosphate in the cytosol. Nicotinate-mononucleotide adenylyltransferase (EC 6.3.5.1), encoded by MBLCLPDI_00311.

Nicotinate and nicotinamide metabolism
- H+ + Nicotinate + 5-Phospho-alpha-D-ribose 1-diphosphate => Nicotinate D-ribonucleotide + Diphosphate in the cytosol. NAPRTase (rev) (EC 2.4.2.11), encoded by MBLCLPDI_00168 or MBLCLPDI_00310.

TCA cycle
- ATP + Bicarbonate + Pyruvate => ADP + H+ + Oxaloacetate + Phosphate in the cytosol. Pyruvate carboxylase (EC 6.4.1.1), encoded by LLMG_RS03310.

Histidine metabolism
- ATP + Alpha-D-Ribose 5-phosphate <=> AMP + H+ + 5-Phospho-alpha-D-ribose 1-diphosphate in the cytosol. Phosphoribosylpyrophosphate synthetase (EC 2.7.6.1), encoded by (MBLCLPDI_00239 or LLMG_RS10225_missing) or (MBLCLPDI_00239 or MBLCLPDI_00691).

Fructose and mannose metabolism
- NAD+ [cytosol] + D-Sorbitol [default] => D-Fructose [cytosol] + H+ [cytosol] + NADH [cytosol]. D sorbitol dehydrogenase (EC 1.1.1.14, 1.1.1.15), encoded by MBLCLPDI_02022.

PEP-dependent transporter
- Phosphoenolpyruvate [cytosol] + D-Sorbitol [extracellular space] => Pyruvate [cytosol] + D-Sorbitol 6-phosphate [cytosol]. D-sorbitol transport via PEP:Pyr PTS, encoded by ((lp_3652_missing and lp_3653_missing and lp_3654_missing) or (lp_3618_missing and lp_3619_missing and lp_3620_missing)) and MBLCLPDI_01476 and MBLCLPDI_00506.

Tryptophan metabolism
- 2-Oxoglutarate + L-Tryptophan <=> L-Glutamate + Indolepyruvate in the cytosol. Tryptophan transaminase (EC 2.6.1.27), encoded by MBLCLPDI_00832 or (MBLCLPDI_00048 or lp_2684_missing).

Pyrimidine catabolism
- H+ + NADH + Thymine => 5,6-Dihydrothymine + NAD+ in the cytosol. 5,6-Dihydrothymine:NAD+ oxidoreductase Pyrimidine metabolism EC:1.3.1.1, encoded by MBLCLPDI_01446 or MBLCLPDI_01447.